reference_database_900 (csiro/PLUM): Sphingolipid metabolism
Organism: Pseudomonas aeruginosa PAO1
5 reactions.
The model file names no subsystems; reactions are grouped by the subsystem or pathway that their identifiers have in BiGG, VMH, KEGG or MetaCyc, so a group may be only a fragment of its pathway.

reaction | equation | compartment | EC | gene rule | PMID
ST6GALNAC31_1: Alpha-N-Acetylgalactosaminide Alpha-2, 6-Sialyltransferase 3 | CMP-N-acetylneuraminate + GM1b (homo sapiens) → CMP C9H12N3O8P + GD1a (homo sapiens) + H+ | Golgi apparatus | - | - | -
NEU36e: Sialidase, Plasma Membrane (Neu3) | GQ1b (homo sapiens) + H2O → N-Acetylneuraminate + GT1b (homo sapiens) | extracellular space | - | - | -
CERS124: Ceramide 1 synthase  24C | Sphinganine C18H40NO2 + Tetracosanoyl CoA n C240CoA C45H78N7O17P3S → Ceramide 1 Sphinganinen C240 C42H85NO3 + CoA + H+ | cytosol | - | - | -
ST6GALNAC26_cho: Alpha-N-acetylgalactosaminide alpha-2,6-sialyltransferase 2 | GT1aalpha + CMP-N-acetylneuraminate → GQ1balpha + CMP C9H12N3O8P + H+ | Golgi apparatus | - | - | -
B3GALT43g: Beta-1,3-galactosyltransferase 4 | GD2 (homo sapiens) + UDPgalactose → GD1b (homo sapiens) + H+ + UDP C9H11N2O12P2 | Golgi apparatus | - | - | -